Fatty acid biosynthesis (unsaturated) in Homo sapiens
Subsystem of blankName (saracardoso/Metabolic_Models), a genome-scale metabolic model of Homo sapiens. It holds 32 reactions and 15 genes.

1. MAR02305, EC 2.3.1.199
   H+ + malonyl-CoA + oleoyl-CoA → 3-oxo-11-cis-eicosenoyl-CoA + CO2 + CoA  (cytosol)
   Genes: ELOVL5 or ELOVL1 or ELOVL4 or ELOVL3 or ELOVL7 or ELOVL6 or ELOVL2
   Evidence: PMID 10970790

2. MAR02307, EC 1.1.1.330
   3-oxo-11-cis-eicosenoyl-CoA + H+ + NADPH → 3(S)-hydroxy-11-cis-eicosenoyl-CoA + NADP+  (cytosol)
   Genes: HSD17B12
   Evidence: PMID 10970790

3. MAR02309, EC 4.2.1.134
   3(S)-hydroxy-11-cis-eicosenoyl-CoA → H2O + trans,cis-2,11-eicosadienoyl-CoA  (cytosol)
   Genes: HACD3 or HIGD2A or HACD1 or HACD4 or HACD2
   Evidence: PMID 10970790

4. MAR02311, EC 1.3.1.93
   H+ + NADPH + trans,cis-2,11-eicosadienoyl-CoA → (11Z)-eicosenoyl-CoA + NADP+  (cytosol)
   Genes: TECR or TECRL
   Evidence: PMID 10970790

5. MAR02315, EC 2.3.1.199
   (11Z)-eicosenoyl-CoA + H+ + malonyl-CoA → 3-oxo-13cis-docosenoyl-CoA + CO2 + CoA  (cytosol)
   Genes: ELOVL5 or ELOVL1 or ELOVL4 or ELOVL3 or ELOVL7 or ELOVL6 or ELOVL2
   Evidence: PMID 10970790

6. MAR02317, EC 1.1.1.330
   3-oxo-13cis-docosenoyl-CoA + H+ + NADPH → 3(S)-hydroxy-13-cis-docosenoyl-CoA + NADP+  (cytosol)
   Genes: HSD17B12
   Evidence: PMID 10970790

7. MAR02319, EC 4.2.1.134
   3(S)-hydroxy-13-cis-docosenoyl-CoA → H2O + trans,cis-2,13-docosadienoyl-CoA  (cytosol)
   Genes: HACD3 or HIGD2A or HACD1 or HACD4 or HACD2
   Evidence: PMID 10970790

8. MAR02321, EC 1.3.1.93
   H+ + NADPH + trans,cis-2,13-docosadienoyl-CoA → (13Z)-docosenoyl-CoA + NADP+  (cytosol)
   Genes: TECR or TECRL
   Evidence: PMID 10970790

9. MAR02324, EC 2.3.1.199
   (13Z)-docosenoyl-CoA + H+ + malonyl-CoA → 3-oxo-cis-15-tetracosaenoyl-CoA + CO2 + CoA  (cytosol)
   Genes: ELOVL5 or ELOVL1 or ELOVL4 or ELOVL3 or ELOVL7 or ELOVL6 or ELOVL2
   Evidence: PMID 10970790

10. MAR02326, EC 1.1.1.330
   3-oxo-cis-15-tetracosaenoyl-CoA + H+ + NADPH → 3(S)-hydroxy-cis-15-tetracosaenoyl-CoA + NADP+  (cytosol)
   Genes: HSD17B12
   Evidence: PMID 10970790

11. MAR02328, EC 4.2.1.134
   3(S)-hydroxy-cis-15-tetracosaenoyl-CoA → H2O + trans,cis-2,15-tetracosadienoyl-CoA  (cytosol)
   Genes: HACD3 or HIGD2A or HACD1 or HACD4 or HACD2
   Evidence: PMID 10970790

12. MAR02330, EC 1.3.1.93
   H+ + NADPH + trans,cis-2,15-tetracosadienoyl-CoA → (15Z)-tetracosenoyl-CoA + NADP+  (cytosol)
   Genes: TECR or TECRL
   Evidence: PMID 10970790

13. MAR02332, EC 2.3.1.199
   (15Z)-tetracosenoyl-CoA + H+ + malonyl-CoA → 3-oxo-hexacosenoyl-CoA + CO2 + CoA  (cytosol)
   Genes: ELOVL5 or ELOVL1 or ELOVL4 or ELOVL3 or ELOVL7 or ELOVL6 or ELOVL2
   Evidence: PMID 10970790

14. MAR02334, EC 1.1.1.330
   3-oxo-hexacosenoyl-CoA + H+ + NADPH → 3(S)-hydroxy-hexacosenoyl-CoA + NADP+  (cytosol)
   Genes: HSD17B12
   Evidence: PMID 10970790

15. MAR02336, EC 4.2.1.134
   3(S)-hydroxy-hexacosenoyl-CoA → H2O + trans,cis-2,17-hexacosadienoyl-CoA  (cytosol)
   Genes: HACD3 or HIGD2A or HACD1 or HACD4 or HACD2
   Evidence: PMID 10970790

16. MAR02338, EC 1.3.1.93
   H+ + NADPH + trans,cis-2,17-hexacosadienoyl-CoA → hexacosenoyl-CoA + NADP+  (cytosol)
   Genes: TECR or TECRL
   Evidence: PMID 10970790

17. MAR02342, EC 2.3.1.199
   cis-vaccenoyl-CoA + H+ + malonyl-CoA → 3-oxo-13-cis-eicosenoyl-CoA + CO2 + CoA  (cytosol)
   Genes: ELOVL5 or ELOVL1 or ELOVL4 or ELOVL3 or ELOVL7 or ELOVL6 or ELOVL2
   Evidence: PMID 10970790

18. MAR02343, EC 1.1.1.330
   3-oxo-13-cis-eicosenoyl-CoA + H+ + NADPH → 3(S)-hydroxy-13-cis-eicosenoyl-CoA + NADP+  (cytosol)
   Genes: HSD17B12
   Evidence: PMID 10970790

19. MAR02344, EC 4.2.1.134
   3(S)-hydroxy-13-cis-eicosenoyl-CoA → H2O + trans,cis-2,13-eicosadienoyl-CoA  (cytosol)
   Genes: HACD3 or HIGD2A or HACD1 or HACD4 or HACD2
   Evidence: PMID 10970790

20. MAR02345, EC 1.3.1.93
   H+ + NADPH + trans,cis-2,13-eicosadienoyl-CoA → (13Z)-eicosenoyl-CoA + NADP+  (cytosol)
   Genes: TECR or TECRL
   Evidence: PMID 10970790

21. MAR02347, EC 2.3.1.199
   (7Z)-octadecenoyl-CoA + H+ + malonyl-CoA → 3-oxo-9-cis-eicosenoyl-CoA + CO2 + CoA  (cytosol)
   Genes: ELOVL5 or ELOVL1 or ELOVL4 or ELOVL3 or ELOVL7 or ELOVL6 or ELOVL2
   Evidence: PMID 10970790

22. MAR02348, EC 1.1.1.330
   3-oxo-9-cis-eicosenoyl-CoA + H+ + NADPH → 3(S)-hydroxy-9-cis-eicosenoyl-CoA + NADP+  (cytosol)
   Genes: HSD17B12
   Evidence: PMID 10970790

23. MAR02349, EC 4.2.1.134
   3(S)-hydroxy-9-cis-eicosenoyl-CoA → H2O + trans,cis-2,9-eicosadienoyl-CoA  (cytosol)
   Genes: HACD3 or HIGD2A or HACD1 or HACD4 or HACD2
   Evidence: PMID 10970790

24. MAR02350, EC 1.3.1.93
   H+ + NADPH + trans,cis-2,9-eicosadienoyl-CoA → 9-eicosenoyl-CoA + NADP+  (cytosol)
   Genes: TECR or TECRL
   Evidence: PMID 10970790

25. MAR02353, EC 2.3.1.199
   9-eicosenoyl-CoA + H+ + malonyl-CoA → 3-oxo-11cis-docosenoyl-CoA + CO2 + CoA  (cytosol)
   Genes: ELOVL5 or ELOVL1 or ELOVL4 or ELOVL3 or ELOVL7 or ELOVL6 or ELOVL2
   Evidence: PMID 10970790

26. MAR02354, EC 1.1.1.330
   3-oxo-11cis-docosenoyl-CoA + H+ + NADPH → 3(S)-hydroxy-11-cis-docosenoyl-CoA + NADP+  (cytosol)
   Genes: HSD17B12
   Evidence: PMID 10970790

27. MAR02355, EC 4.2.1.134
   3(S)-hydroxy-11-cis-docosenoyl-CoA → H2O + trans,cis-2,11-docosadienoyl-CoA  (cytosol)
   Genes: HACD3 or HIGD2A or HACD1 or HACD4 or HACD2
   Evidence: PMID 10970790

28. MAR02356, EC 1.3.1.93
   H+ + NADPH + trans,cis-2,11-docosadienoyl-CoA → (11Z)-docosenoyl-CoA + NADP+  (cytosol)
   Genes: TECR or TECRL
   Evidence: PMID 10970790

29. MAR02361, EC 2.3.1.199
   (6Z,9Z)-octadecadienoyl-CoA + H+ + malonyl-CoA → 3-oxo-eicosadienoyl-CoA + CO2 + CoA  (cytosol)
   Genes: ELOVL5 or ELOVL1 or ELOVL4 or ELOVL3 or ELOVL7 or ELOVL6 or ELOVL2
   Evidence: PMID 10970790

30. MAR02362, EC 1.1.1.330
   3-oxo-eicosadienoyl-CoA + H+ + NADPH → 3(S)-hydroxy-3-oxo-eicosadienoyl-CoA + NADP+  (cytosol)
   Genes: HSD17B12
   Evidence: PMID 10970790

31. MAR02363, EC 4.2.1.134
   3(S)-hydroxy-3-oxo-eicosadienoyl-CoA → H2O + trans,cis-2,8,11-eicosatrienoyl-CoA  (cytosol)
   Genes: HACD3 or HIGD2A or HACD1 or HACD4 or HACD2
   Evidence: PMID 10970790

32. MAR02364, EC 1.3.1.93
   H+ + NADPH + trans,cis-2,8,11-eicosatrienoyl-CoA → (8Z,11Z)-eicosadienoyl-CoA + NADP+  (cytosol)
   Genes: TECR or TECRL
   Evidence: PMID 10970790

Genes: ELOVL5, ELOVL1, ELOVL4, ELOVL3, ELOVL7, ELOVL6, ELOVL2, HSD17B12, HACD3, HIGD2A, HACD1, HACD4, HACD2, TECR, TECRL